One subsystem of Lactobacillus rhamnosus HN001 (Tjmoutinho/Lactobacillus), a genome-scale metabolic model of Lacticaseibacillus rhamnosus HN001: 45 reactions and 37 genes.
The model file names no subsystems; reactions are grouped by the subsystem or pathway that their identifiers have in BiGG, VMH, KEGG or MetaCyc, so a group may be only a fragment of its pathway.

reaction | equation | compartment | EC | gene rule | PMID
ATP:CMP phosphotransferase | ATP + CMP + H+ <-> ADP + CDP | cytosol | 2.7.4.14, 2.7.4.25 | 486408_._6_._peg_._1802 | -
2'-Deoxycytidine diphosphate:oxidized-thioredoxin 2'-oxidoreductase | CDP + trdrd -> H2O + dCDP + trdox | cytosol | 1.17.4.1 | 486408_._6_._peg_._1194 and 486408_._6_._peg_._1498 and 486408_._6_._peg_._1499 | -
ATP:dCDP phosphotransferase | ATP + dCDP <-> ADP + dCTP | cytosol | 2.7.4.6 | 486408_._6_._peg_._1184 | -
dCTP aminohydrolase (dUMP-forming) | 2 H2O + dCTP <-> PPi + NH3 + H+ + dUMP | cytosol | 3.5.4.30 | 486408_._6_._peg_._2379 | -
ATP:deoxyuridine 5'-phosphotransferase | ATP + Deoxyuridine <-> ADP + H+ + dUMP | cytosol | 2.7.1.21 | 486408_._6_._peg_._731 | -
ATP:dUMP phosphotransferase | ATP + H+ + dUMP <-> ADP + dUDP | cytosol | 2.7.4.4, 2.7.4.9 | 486408_._6_._peg_._297 | -
ATP:dUDP phosphotransferase | ATP + dUDP <-> ADP + dUTP | cytosol | 2.7.4.6 | 486408_._6_._peg_._1184 | -
dUTP nucleotidohydrolase | H2O + dUTP -> PPi + 2 H+ + dUMP | cytosol | 3.6.1.19, 3.6.1.23 | 486408_._6_._peg_._1624 or 486408_._6_._peg_._2183 | -
5,10-Methylenetetrahydrofolate:dUMP C-methyltransferase | 5-10-Methylenetetrahydrofolate + dUMP -> dTMP + Dihydrofolate | cytosol | 2.1.1.45 | 486408_._6_._peg_._1792 | -
ATP:thymidine 5'-phosphotransferase | ATP + Thymidine <-> ADP + H+ + dTMP | cytosol | 2.7.1.21 | 486408_._6_._peg_._731 | -
ATP:dTMP phosphotransferase | ATP + H+ + dTMP <-> ADP + dTDP | cytosol | 2.7.4.12, 2.7.4.13, 2.7.4.9 | 486408_._6_._peg_._2100 | -
ATP:dTDP phosphotransferase | ATP + dTDP <-> ADP + TTP | cytosol | 2.7.4.6 | 486408_._6_._peg_._1184 | -
ATP:dCMP phosphotransferase | ATP + H+ + dCMP <-> ADP + dCDP | cytosol | 2.7.4.14, 2.7.4.25 | 486408_._6_._peg_._1802 | -
NADPH:oxidized-thioredoxin oxidoreductase | NADPH + H+ + trdox <-> NADP + trdrd | cytosol | 1.6.4.5, 1.8.1.9 | 486408_._6_._peg_._1258 or 486408_._6_._peg_._397 | -
2'-Deoxyuridine 5'-triphosphate:oxydized-thioredoxin 2'-oxidoreductase | CTP + trdrd -> H2O + dCTP + trdox | cytosol | 1.17.4.2 | 486408_._6_._peg_._2084 | -
2'-Deoxyuridine 5'-triphosphate:oxydized-thioredoxin 2'-oxidoreductase | UTP + trdrd -> H2O + dUTP + trdox | cytosol | 1.17.4.2 | 486408_._6_._peg_._2084 | -
2'-Deoxyuridine 5'-diphosphate:oxidized-thioredoxin 2'-oxidoreductase | UDP + trdrd -> H2O + dUDP + trdox | cytosol | 1.17.4.1 | 486408_._6_._peg_._1194 and 486408_._6_._peg_._1498 and 486408_._6_._peg_._1499 | -
ATP:CDP phosphotransferase | ATP + CDP <-> ADP + CTP | cytosol | 2.7.4.6 | 486408_._6_._peg_._1184 | -
UTP:ammonia ligase(ADP-forming) | ATP + NH3 + UTP <-> ADP + Phosphate + CTP + 2 H+ | cytosol | 6.3.4.2 | 486408_._6_._peg_._1910 or 486408_._6_._peg_._806 | -
dCMP aminohydrolase | H2O + H+ + dCMP -> NH3 + dUMP | cytosol | 3.5.4.12 | 486408_._6_._peg_._1511 | -
(S)-Dihydroorotate amidohydrolase | H2O + S-Dihydroorotate <-> H+ + N-Carbamoyl-L-aspartate | cytosol | 3.5.2.3 | 486408_._6_._peg_._1483 | -
ITP:cytidine 5'-phosphotransferase | ITP + Cytidine <-> CMP + H+ + IDP | cytosol | 2.7.1.48 | 486408_._6_._peg_._1802 | -
ITP:uridine 5'-phosphotransferase | ITP + Uridine <-> H+ + IDP + UMP | cytosol | 2.7.1.48 | 486408_._6_._peg_._336 | -
GTP:uridine 5'-phosphotransferase | GTP + Uridine <-> GDP + H+ + UMP | cytosol | 2.7.1.48 | 486408_._6_._peg_._336 | -
ATP:UMP phosphotransferase | ATP + H+ + UMP <-> ADP + UDP | cytosol | 2.7.4.14, 2.7.4.22, 2.7.4.4 | 486408_._6_._peg_._1946 or 486408_._6_._peg_._297 | -
ATP:uridine 5'-phosphotransferase | ATP + Uridine <-> ADP + H+ + UMP | cytosol | 2.7.1.48 | 486408_._6_._peg_._336 | -
GTP:cytidine 5'-phosphotransferase | GTP + Cytidine <-> GDP + CMP + H+ | cytosol | 2.7.1.-, 2.7.1.48 | 486408_._6_._peg_._336 | -
2',3'-Cyclic CMP 3'-nucleotidohydrolase | H2O + 2',3'-Cyclic CMP -> H+ + 3'-CMP | cytosol | 3.1.4.16 | 486408_._6_._peg_._1820 | -
2',3'-Cyclic UMP 3'-nucleotidohydrolase | H2O + 2',3'-Cyclic UMP -> H+ + 3'-UMP | cytosol | 3.1.4.16 | 486408_._6_._peg_._1820 | -
hydrogen-carbonate:L-glutamine amido-ligase (ADP-forming, carbamate-phosphorylating) | H2O + 2 ATP + L-Glutamine + H2CO3 -> 2 ADP + Phosphate + L-Glutamate + 2 H+ + Carbamoylphosphate | cytosol | 6.3.5.5 | 486408_._6_._peg_._1481 and 486408_._6_._peg_._1482 | -
Carbamoyl-phosphate:L-aspartate carbamoyltransferase | L-Aspartate + Carbamoylphosphate -> Phosphate + H+ + N-Carbamoyl-L-aspartate | cytosol | 2.1.3.2 | 486408_._6_._peg_._1484 | -
ATP:cytidine 5'-phosphotransferase | ATP + Cytidine <-> ADP + CMP + H+ | cytosol | 2.7.1.-, 2.7.1.213, 2.7.1.48 | 486408_._6_._peg_._336 | -
Deoxycytidine aminohydrolase | H2O + H+ + Deoxycytidine -> NH3 + Deoxyuridine | cytosol | 3.5.4.14, 3.5.4.5 | 486408_._6_._peg_._2379 or 486408_._6_._peg_._306 | -
deoxyuridine:orthophosphate 2-deoxy-D-ribosyltransferase | Phosphate + Deoxyuridine <-> Uracil + deoxyribose-1-phosphate | cytosol | 2.4.2.1, 2.4.2.23, 2.4.2.3 | 486408_._6_._peg_._2373 or 486408_._6_._peg_._530 | -
uracil hydro-lyase (adding D-ribose 5-phosphate;pseudouridine-5'-phosphate-forming) | Uracil + ribose-5-phosphate -> H2O + Pseudouridine 5'-phosphate | cytosol | 3.2.-.-, 4.2.1.70 | 486408_._6_._peg_._1487 and 486408_._6_._peg_._1808 and 486408_._6_._peg_._2166 | -
UMP:diphosphate phospho-alpha-D-ribosyltransferase | Uracil + PRPP -> PPi + H+ + UMP | cytosol | 2.4.2.9 | 486408_._6_._peg_._1486 and 486408_._6_._peg_._726 | -
Uridine:phosphate alpha-D-ribosyltransferase | Phosphate + Uridine <-> Uracil + Ribose 1-phosphate | cytosol | 2.4.2.2, 2.4.2.3 | 486408_._6_._peg_._530 | -
Cytidine:orthophosphate alpha-D-ribosyltransferase | Phosphate + Cytidine <-> Cytosine + Ribose 1-phosphate | cytosol | 2.4.2.2 | 486408_._6_._peg_._530 | -
(S)-dihydroorotate:fumarate oxidoreductase | O2 + S-Dihydroorotate -> H2O2 + Orotate | cytosol | 1.3.3.1, 1.3.98.1 | 486408_._6_._peg_._1171 | -
Orotidine-5'-phosphate:diphosphate phospho-alpha-D-ribosyl-transferase | PRPP + Orotate -> PPi + H+ + Orotidylic acid | cytosol | 2.4.2.10 | 486408_._6_._peg_._1478 or 486408_._6_._peg_._1151 | -
orotidine-5'-phosphate carboxy-lyase (UMP-forming) | H+ + Orotidylic acid -> CO2 + UMP | cytosol | 4.1.1.23 | 486408_._6_._peg_._1479 | -
Cytidine aminohydrolase | H2O + H+ + Cytidine -> NH3 + Uridine | cytosol | 3.5.4.5 | 486408_._6_._peg_._2379 or 486408_._6_._peg_._306 | -
ATP:UDP phosphotransferase | ATP + UDP <-> ADP + UTP | cytosol | 2.7.4.6 | 486408_._6_._peg_._1184 | -
UTP:L-glutamine amido-ligase (ADP-forming) | H2O + ATP + L-Glutamine + UTP -> ADP + Phosphate + L-Glutamate + CTP + 2 H+ | cytosol | 6.3.4.2 | 486408_._6_._peg_._1910 or 486408_._6_._peg_._806 | -
UTP:cytidine 5'-phosphotransferase | UTP + Cytidine <-> UDP + CMP + H+ | cytosol | 2.7.1.48 | 486408_._6_._peg_._336 | -

Subsystem: Pyrimidine metabolism